Pathway: Biosynthesis of unsaturated fatty acids - Corallococcus macrosporus DSM 14697
KEGG pathway mmas01040
Organism: Corallococcus macrosporus DSM 14697 (Prokaryotes > Bacteria > Myxococcota > Corallococcus)
Projected from a reference pathway through KEGG orthologs, so not all of it need apply to this organism.
Class: Metabolism > Lipid metabolism

Reactions
* (6Z,9Z,12Z,15Z,18Z,21Z)-Tetracosahexaenoyl-CoA => (2E,6Z,9Z,12Z,15Z,18Z,21Z)-Tetracosaheptaenoyl-CoA. (6Z,9Z,12Z,15Z,18Z,21Z)-Tetracosahexaenoyl-CoA + Oxygen <=> (2E,6Z,9Z,12Z,15Z,18Z,21Z)-Tetracosaheptaenoyl-CoA + Hydrogen peroxide (R07934, EC 1.3.3.6). Catalysed by acyl-CoA oxidase: MYMAC_006138.
* (6Z,9Z,12Z,15Z,18Z)-Tetracosapentaenoyl-CoA => (2E,6Z,9Z,12Z,15Z,18Z)-Tetracosahexaenoyl-CoA. (6Z,9Z,12Z,15Z,18Z)-Tetracosapentaenoyl-CoA + Oxygen <=> (2E,6Z,9Z,12Z,15Z,18Z)-Tetracosahexaenoyl-CoA + Hydrogen peroxide (R07950, EC 1.3.3.6). Catalysed by acyl-CoA oxidase: MYMAC_006138.
* Palmitoyl-CoA => Hexadecanoic acid. Palmitoyl-CoA + H2O <=> CoA + Hexadecanoic acid (R01274, EC 3.1.2.20). Catalysed by acyl-CoA thioesterase II: MYMAC_003770.
* Stearoyl-CoA => Oleoyl-CoA. Stearoyl-CoA + 2 Ferrocytochrome b5 + Oxygen + 2 H+ <=> Oleoyl-CoA + 2 Ferricytochrome b5 + 2 H2O (R02222, EC 1.14.19.1). Catalysed by stearoyl-CoA desaturase (Delta-9 desaturase): MYMAC_000345, MYMAC_000364, MYMAC_006040.
* Palmitoyl-CoA => Palmitoleoyl-CoA. Palmitoyl-CoA + 2 Ferrocytochrome b5 + Oxygen + 2 H+ <=> Palmitoleoyl-CoA + 2 Ferricytochrome b5 + 2 H2O (R12173, EC 1.14.19.1). Catalysed by stearoyl-CoA desaturase (Delta-9 desaturase): MYMAC_000345, MYMAC_000364, MYMAC_006040.
